One subsystem of Roseburia hominis A2-183 (liaochen1988/DFdynamics), a genome-scale metabolic model of Roseburia hominis: 3 reactions and 1 gene.
The model file names no subsystems; reactions are grouped by the subsystem or pathway that their identifiers have in BiGG, VMH, KEGG or MetaCyc, so a group may be only a fragment of its pathway.

1. GTP 7, 8-8, 9-Dihydrolase, EC 3.5.4.16
   GTP + H2O => Formamidopyrimidine nucleoside triphosphate  (cytoplasm)
   Genes: 622312.4.peg.86

2. 2-Amino-4-Hydroxy-6- (Erythro-1, 2, 3-Trihydroxypropyl) Dihydropteridine Triphosphate 7, 8-8, 9-Dihydrolase, EC 3.5.4.16
   7,8-dihydroneopterin 3-triphosphate(4-) + H2O => 2,5-Diamino-6-(5-triphosphoryl-3,4-trihydroxy-2-oxopentyl)- amino-4-oxopyrimidine  (cytoplasm)
   Genes: 622312.4.peg.86

3. GTP 7, 8-8, 9-Dihydrolase, EC 3.5.4.16
   2,5-Diaminopyrimidine nucleoside triphosphate => 2,5-Diamino-6-(5-triphosphoryl-3,4-trihydroxy-2-oxopentyl)- amino-4-oxopyrimidine  (cytoplasm)
   Genes: 622312.4.peg.86

Subsystem: TETRAHYDROBIOPTERIN METABOLISM